Pathway: Thiamine metabolism - Bacillus subtilis subsp. subtilis RO-NN-1
KEGG pathway bsr00730
Organism: Bacillus subtilis subsp. subtilis RO-NN-1 (Prokaryotes > Bacteria > Bacilli > Bacillus)
Derived from the reference map by orthology, which does not show that the pathway is active here.
Class: Metabolism > Metabolism of cofactors and vitamins

Thiamine biosynthesis, prokaryotes, AIR (+ DXP/glycine) => TMP/TPP (module M00895, complete in this genome)
(1) Sulfur-carrier protein => Adenylyl-[sulfur-carrier protein]. Sulfur-carrier protein + ATP <=> Adenylyl-[sulfur-carrier protein] + Diphosphate (R07459, EC 2.7.7.73). Catalysed by sulfur carrier protein ThiS adenylyltransferase: I33_1304.
(2) Adenylyl-[sulfur-carrier protein] => Thiocarboxy-[sulfur-carrier protein]. [Enzyme]-S-sulfanylcysteine + Adenylyl-[sulfur-carrier protein] + Reduced acceptor <=> AMP + Thiocarboxy-[sulfur-carrier protein] + [Enzyme]-cysteine + Acceptor (R07461, EC 2.8.1.4). Catalysed by tRNA uracil 4-sulfurtransferase: thiI (I33_3010).
(3) New starting compound: Glycine => Iminoglycine. Glycine + Oxygen <=> Iminoglycine + Hydrogen peroxide (R07463, EC 1.4.3.19). Catalysed by glycine oxidase: thiO (I33_1301).
(4) 1-Deoxy-D-xylulose 5-phosphate + Iminoglycine + Thiocarboxy-[sulfur-carrier protein] => 2-[(2R,5Z)-2-Carboxy-4-methylthiazol-5(2H)-ylidene]ethyl phosphate. 1-Deoxy-D-xylulose 5-phosphate + Iminoglycine + Thiocarboxy-[sulfur-carrier protein] <=> 2-[(2R,5Z)-2-Carboxy-4-methylthiazol-5(2H)-ylidene]ethyl phosphate + Sulfur-carrier protein + 2 H2O (R10247, EC 2.8.1.10). Catalysed by thiazole synthase: thiG (I33_1303).
(5) 2-[(2R,5Z)-2-Carboxy-4-methylthiazol-5(2H)-ylidene]ethyl phosphate <=> 2-(2-Carboxy-4-methylthiazol-5-yl)ethyl phosphate (R09977, EC 5.3.99.10). Catalysed by thiazole tautomerase (transcriptional regulator TenI): I33_1300.
(6) New starting compound: Aminoimidazole ribotide => 4-Amino-2-methyl-5-(phosphooxymethyl)pyrimidine. Aminoimidazole ribotide + S-Adenosyl-L-methionine <=> 4-Amino-2-methyl-5-(phosphooxymethyl)pyrimidine + 5'-Deoxyadenosine + L-Methionine + Formate + CO (R03472, EC 4.1.99.17). Catalysed by phosphomethylpyrimidine synthase: thiC (I33_1003).
(7) 4-Amino-2-methyl-5-(phosphooxymethyl)pyrimidine => 4-Amino-5-hydroxymethyl-2-methylpyrimidine diphosphate. ATP + 4-Amino-2-methyl-5-(phosphooxymethyl)pyrimidine <=> ADP + 4-Amino-5-hydroxymethyl-2-methylpyrimidine diphosphate (R04509, EC 2.7.4.7). Catalysed by hydroxymethylpyrimidine/phosphomethylpyrimidine kinase: I33_1305.
(8) 4-Amino-5-hydroxymethyl-2-methylpyrimidine diphosphate + 2-(2-Carboxy-4-methylthiazol-5-yl)ethyl phosphate => Thiamin monophosphate. 4-Amino-5-hydroxymethyl-2-methylpyrimidine diphosphate + 2-(2-Carboxy-4-methylthiazol-5-yl)ethyl phosphate <=> Thiamin monophosphate + Diphosphate + CO2 (R10712, EC 2.5.1.3). Catalysed by thiamine-phosphate pyrophosphorylase: thiE (I33_3981).
(9) Thiamin monophosphate => Thiamin diphosphate. ATP + Thiamin monophosphate <=> ADP + Thiamin diphosphate (R00617, EC 2.7.4.16). Catalysed by thiamine-monophosphate kinase: thiL (I33_0685).

Thiamine salvage pathway, HMP/HET => TMP (module M00899, complete in this genome)
(1) 5-(2-Hydroxyethyl)-4-methylthiazole => 4-Methyl-5-(2-phosphooxyethyl)thiazole. ATP + 5-(2-Hydroxyethyl)-4-methylthiazole <=> ADP + 4-Methyl-5-(2-phosphooxyethyl)thiazole (R04448, EC 2.7.1.50). Catalysed by hydroxyethylthiazole kinase: thiM (I33_3982).
(2) New starting compound: 4-Amino-5-hydroxymethyl-2-methylpyrimidine => 4-Amino-2-methyl-5-(phosphooxymethyl)pyrimidine. ATP + 4-Amino-5-hydroxymethyl-2-methylpyrimidine <=> ADP + 4-Amino-2-methyl-5-(phosphooxymethyl)pyrimidine (R03471, EC 2.7.1.49). Catalysed by hydroxymethylpyrimidine/phosphomethylpyrimidine kinase: I33_1305.
(3) 4-Amino-2-methyl-5-(phosphooxymethyl)pyrimidine => 4-Amino-5-hydroxymethyl-2-methylpyrimidine diphosphate. Reaction R04509 (I33_1305), as in step 7 of module M00895.
(4) 4-Amino-5-hydroxymethyl-2-methylpyrimidine diphosphate + 4-Methyl-5-(2-phosphooxyethyl)thiazole => Thiamin monophosphate. 4-Amino-5-hydroxymethyl-2-methylpyrimidine diphosphate + 4-Methyl-5-(2-phosphooxyethyl)thiazole <=> Diphosphate + Thiamin monophosphate (R03223, EC 2.5.1.3). Catalysed by thiamine-phosphate pyrophosphorylase: thiE.

Further reactions
Thiamin monophosphate => Thiamine. Thiamin monophosphate + H2O <=> Thiamine + Orthophosphate (R02135, EC 3.1.3.1, 3.1.3.100). Catalysed by alkaline phosphatase: I33_1068, phoB (I33_0661); ribosome biogenesis GTPase / thiamine phosphate phosphatase: rsgA (I33_1765).
Thiamine => Thiamin diphosphate. ATP + Thiamine <=> AMP + Thiamin diphosphate (R00619, EC 2.7.6.2). Catalysed by thiamine pyrophosphokinase: I33_1767.
Thiamin diphosphate => Thiamin monophosphate. Thiamin diphosphate + H2O <=> Thiamin monophosphate + Orthophosphate (R00615, EC 3.6.1.-). Catalysed by ribosome biogenesis GTPase / thiamine phosphate phosphatase: rsgA.
Thiamin diphosphate => Thiamin triphosphate. Thiamin diphosphate + ADP <=> Thiamin triphosphate + AMP (R11319, EC 2.7.4.3). Catalysed by adenylate kinase: I33_0165.
Thiamine => 4-Amino-5-hydroxymethyl-2-methylpyrimidine + 5-(2-Hydroxyethyl)-4-methylthiazole. Thiamine + H2O <=> 4-Amino-5-hydroxymethyl-2-methylpyrimidine + 5-(2-Hydroxyethyl)-4-methylthiazole + H+ (R02133, EC 3.5.99.2). Catalysed by thiaminase (transcriptional activator TenA): I33_1299.
N-Formyl-4-amino-5-aminomethyl-2-methylpyrimidine => 4-Amino-5-aminomethyl-2-methylpyrimidine. N-Formyl-4-amino-5-aminomethyl-2-methylpyrimidine + H2O <=> 4-Amino-5-aminomethyl-2-methylpyrimidine + Formate (R11313, EC 3.5.1.-). Catalysed by formylaminopyrimidine deformylase: I33_1721.
4-Amino-5-aminomethyl-2-methylpyrimidine => 4-Amino-5-hydroxymethyl-2-methylpyrimidine. 4-Amino-5-aminomethyl-2-methylpyrimidine + H2O <=> 4-Amino-5-hydroxymethyl-2-methylpyrimidine + Ammonia (R09993, EC 3.5.99.2). Catalysed by thiaminase (transcriptional activator TenA): I33_1299.
D-Glyceraldehyde 3-phosphate + Pyruvate => 1-Deoxy-D-xylulose 5-phosphate. Pyruvate + D-Glyceraldehyde 3-phosphate <=> 1-Deoxy-D-xylulose 5-phosphate + CO2 (R05636, EC 2.2.1.7). Catalysed by 1-deoxy-D-xylulose-5-phosphate synthase: dxs (I33_2507).
[Enzyme]-cysteine + L-Cysteine => [Enzyme]-S-sulfanylcysteine. [Enzyme]-cysteine + L-Cysteine <=> [Enzyme]-S-sulfanylcysteine + L-Alanine (R07460, EC 2.8.1.7). Catalysed by cysteine desulfurase: I33_3011, I33_2796, I33_2836.

Compounds on the reference map, across all species
NAD+; Pyridoxal phosphate; Pyruvate; Glycine; Thiamin diphosphate; L-Tyrosine; L-Cysteine; D-Glyceraldehyde 3-phosphate; Thiamine; Thiamin monophosphate; 4-Amino-5-hydroxymethyl-2-methylpyrimidine; Thiamine acetic acid; Thiamin triphosphate; Aminoimidazole ribotide; 5-(2-Hydroxyethyl)-4-methylthiazole; 4-Methyl-5-(2-phosphooxyethyl)thiazole; 4-Amino-2-methyl-5-(phosphooxymethyl)pyrimidine; 4-Amino-5-hydroxymethyl-2-methylpyrimidine diphosphate; Thiamine aldehyde; 1-Deoxy-D-xylulose 5-phosphate; Iminoglycine; Sulfur-carrier protein; [Enzyme]-cysteine; [Enzyme]-S-sulfanylcysteine; Adenylyl-[sulfur-carrier protein]; Thiocarboxy-[sulfur-carrier protein]; N-Formyl-4-amino-5-aminomethyl-2-methylpyrimidine; 2-[(2R,5Z)-2-Carboxy-4-methylthiazol-5(2H)-ylidene]ethyl phosphate; 2-(2-Carboxy-4-methylthiazol-5-yl)ethyl phosphate; 4-Amino-5-aminomethyl-2-methylpyrimidine; ADP-5-ethyl-4-methylthiazole-2-carboxylate

Modules complete in this genome
Thiamine salvage pathway, HMP/HET => TMP (M00899)
Thiamine biosynthesis, prokaryotes, AIR (+ DXP/glycine) => TMP/TPP (M00895)

Related pathways
Glycolysis / Gluconeogenesis; Purine metabolism; Glycine, serine and threonine metabolism; Cysteine and methionine metabolism; Phenylalanine, tyrosine and tryptophan biosynthesis; Vitamin B6 metabolism
